xanthine and xanthosine salvage in Hyphomicrobium nitrativorans
Subsystem of Hyphomicrobium-nitrativorans (paromita98/RECONSTRUCTION-OF-GENOME-SCALE-METABOLIC-MODEL), a genome-scale metabolic model of Hyphomicrobium nitrativorans. It holds 13 reactions and 1 gene.

1. Adenosine:phosphate alpha-D-ribosyltransferase (rxn01138_c0), EC 2.4.2.1
   Phosphate + Adenosine <=> Adenine + Ribose 1-phosphate  (cytosol)
   KEGG R01561; MetaNetX MNXR103343

2. Deoxyadenosine:orthophosphate ribosyltransferase (rxn01859_c0), EC 2.4.2.1
   Phosphate + Deoxyadenosine <=> Adenine + deoxyribose-1-phosphate  (cytosol)
   KEGG R02557; MetaNetX MNXR103344

3. Deoxyguanosine:orthophosphate ribosyltransferase (rxn01446_c0), EC 2.4.2.1
   Phosphate + Deoxyguanosine <=> Guanine + deoxyribose-1-phosphate  (cytosol)
   KEGG R01969; MetaNetX MNXR103346

4. GMP:diphosphate 5-phospho-alpha-D-ribosyltransferase (rxn00915_c0), EC 2.4.2.7
   PRPP + Guanine => H+ + PPi + GMP  (cytosol)
   Genes: NC_022997_1_3617903_3617388
   KEGG R01229; MetaNetX MNXR100409

5. guanosine:phosphate alpha-D-ribosyltransferase (rxn01548_c0), EC 2.4.2.1
   Phosphate + Guanosine <=> Ribose 1-phosphate + Guanine  (cytosol)
   KEGG R02147; MetaNetX MNXR103345

6. inosine:phosphate alpha-D-ribosyltransferase (rxn01358_c0), EC 2.4.2.1
   Phosphate + Inosine <=> Ribose 1-phosphate + HYXN  (cytosol)
   KEGG R01863; MetaNetX MNXR103347

7. Deoxyinosine:orthophosphate ribosyltransferase (rxn01985_c0), EC 2.4.2.1
   Phosphate + Deoxyinosine <=> HYXN + deoxyribose-1-phosphate  (cytosol)
   KEGG R02748; MetaNetX MNXR103348

8. deoxyuridine:orthophosphate 2-deoxy-D-ribosyltransferase (rxn01799_c0), EC 2.4.2.1
   Phosphate + Deoxyuridine <=> Uracil + deoxyribose-1-phosphate  (cytosol)
   KEGG R02484; MetaNetX MNXR97818

9. purine-nucleoside:phosphate ribosyltransferase (rxn01684_c0), EC 2.4.2.1
   Phosphate + Nebularine <=> Ribose 1-phosphate + Purine  (cytosol)
   KEGG R08368; MetaNetX MNXR103350

10. N-Ribosylnicotinamide:orthophosphate ribosyltransferase (rxn01646_c0), EC 2.4.2.1
   Phosphate + N-Ribosylnicotinamide => H+ + Ribose 1-phosphate + Nicotinamide  (cytosol)
   KEGG R02294; MetaNetX MNXR103048

11. Nicotinate D-ribonucleoside:orthophosphate ribosyltransferase (rxn01647_c0), EC 2.4.2.1
   Phosphate + Nicotinate D-ribonucleoside => H+ + Ribose 1-phosphate + Niacin  (cytosol)
   KEGG R02295; MetaNetX MNXR102011

12. Xanthosine:orthophosphate ribosyltransferase (rxn01649_c0), EC 2.4.2.1
   Phosphate + Xanthosine => Ribose 1-phosphate + XAN  (cytosol)
   KEGG R02297; MetaNetX MNXR103349

13. XMP:pyrophosphate phosphoribosyltransferase (rxn01544_c0), EC 2.4.2.8
   PRPP + XAN => H+ + PPi + XMP  (cytosol)
   KEGG R02142; MetaNetX MNXR105243